filtered-Reactions.tbl (DriesClose/Validation-PaRMMoSaHN): androgen biosynthesis
Organism: an organism or community that the file does not name
5 reactions and 5 genes.

1. Testosterone:NADP+ 17-oxidoreductase, EC 1.1.1.64
   NADP + Testosterone <-> H+ + NADPH + Androstenedione  (cytosol)
   Genes: KDHFCO_01455 or KDHFCO_01865 or KDHFCO_06540 or KDHFCO_10675

2. 5alpha-pregnane-3,20-dione:NADP+ 5-oxidoreductase, EC 1.3.1.22, 1.3.1.4, 1.3.1.30
   H+ + NADPH + Progesterone -> NADP + 5alpha-Pregnane-3,20-dione  (cytosol)
   Genes: KDHFCO_06800

3. 5alpha-cholestan-3-one:NADP+ delta4-oxidoreductase, EC 1.3.1.22, 1.3.1.4, 1.3.1.30
   H+ + NADPH + Cholestenone -> NADP + 5alpha-Cholestan-3-one  (cytosol)
   Genes: KDHFCO_06800

4. 4,5alpha-dihydrocortisone:NADP+ delta4-oxidoreductase, EC 1.3.1.22, 1.3.1.4, 1.3.1.30
   H+ + NADPH + Cortisone -> NADP + 4,5alpha-Dihydrocortisone  (cytosol)
   Genes: KDHFCO_06800

5. 5alpha-Dihydrodeoxycorticosterone:NADP+ 5-oxidoreductase, EC 1.3.1.22, 1.3.1.4, 1.3.1.30
   H+ + NADPH + DOC -> NADP + Allopregnane-21-ol-3,20-dione  (cytosol)
   Genes: KDHFCO_06800

Genes: KDHFCO_01455, KDHFCO_01865, KDHFCO_06540, KDHFCO_10675, KDHFCO_06800